L-isoleucine biosynthesis V in an organism or community that the file does not name
Subsystem of filtered-Reactions.tbl (DriesClose/Validation-PaRMMoSaHN), a genome-scale metabolic model of an organism or community that the file does not name. It holds 3 reactions and 1 gene.

reaction | equation | compartment | EC | gene rule | PMID
L-Leucine:2-oxoglutarate aminotransferase | 2-Oxoglutarate + L-Leucine <-> L-Glutamate + 4MOP | cytosol | 2.6.1.42 | MAHDIM_07335 | -
L-Valine:2-oxoglutarate aminotransferase | 2-Oxoglutarate + L-Valine <-> L-Glutamate + 3-Methyl-2-oxobutanoate | cytosol | 2.6.1.42 | MAHDIM_07335 | -
L-Isoleucine:2-oxoglutarate aminotransferase | 2-Oxoglutarate + L-Isoleucine <-> L-Glutamate + 3MOP | cytosol | 2.6.1.42 | MAHDIM_07335 | -